De Novo Triacylglycerol Biosynthesis TG(18:0/18:0/16:1(9Z)) (SMP0018312, PW019187)

Organism: Homo sapiens
Category: Metabolic

Description
A triglyceride (TG, triacylglycerol, TAG, or triacylglyceride) is an ester derived from glycerol and three fatty acids. Triglycerides are the main constituents of body fat in humans and other animals, as well as vegetable fat. They are also present in the blood to enable the bidirectional transference of adipose fat and blood glucose from the liver, and are a major component of human skin oils. (Wikipedia) De novo biosynthesis of triglycerides is also known as the phosphatidic acid pathway, and it is mainly associated with the liver and adipose tissue. All membrane-localized enzymes are coloured dark green in the image. First, dihydroxyacetone phosphate (or glycerone phosphate) from glycolysis is used by the cytosolic enzyme glycerol-3-phosphate dehydrogenase [NAD(+)] to synthesize sn-glycerol 3-phosphate. Second, the mitochondrial outer membrane enzyme glycerol-3-phosphate acyltransferase esterifies an acyl-group to the sn-1 position of sn-glycerol 3-phosphate to form 1-acyl-sn-glycerol 3-phosphate (lysophosphatidic acid or LPA). The next three steps are localized to the endoplasmic reticulum membrane. The enzyme 1-acyl-sn-glycerol-3-phosphate acyltransferase converts LPA into phosphatidic acid (1,2-diacyl-sn-glycerol 3-phosphate) by esterifying an acyl-group to the sn-2 position of the glycerol backbone. Next, magnesium-dependent phosphatidate phosphatase catalyzes the conversion of phosphatidic acid into diacylglycerol. Last, the enzyme diacylglycerol O-acyltransferase synthesizes triacylglycerol from diacylglycerol and a fatty acyl-CoA.

Proteins
Glycerol-3-phosphate acyltransferase 1, mitochondrial (GPAM, Q9HCL2); Glycerol-3-phosphate dehydrogenase [NAD(+)], cytoplasmic (GPD1, P21695); 1-acyl-sn-glycerol-3-phosphate acyltransferase alpha (AGPAT1, Q99943); Diacylglycerol O-acyltransferase 1 (DGAT1, O75907); Phosphatidate phosphatase LPIN1 (LPIN1, Q14693)

Metabolites
Coenzyme A; DG(18:0/18:0/0:0); Dihydroxyacetone phosphate; Glycerol 3-phosphate; Hydrogen Ion; LPA(18:0/0:0); NAD; NADH; PA(18:0/18:0); Palmitoleyl-CoA; Phosphate; Stearoyl-CoA; TG(18:0/18:0/16:1(9Z)); Water

Reactions
1. NADH + Dihydroxyacetone phosphate + Hydrogen Ion => NAD + Glycerol 3-phosphate; catalyst: Glycerol-3-phosphate dehydrogenase [NAD(+)], cytoplasmic (GPD1)
2. Stearoyl-CoA + Glycerol 3-phosphate => Coenzyme A + LPA(18:0/0:0); catalyst: Glycerol-3-phosphate acyltransferase 1, mitochondrial (GPAM)
3. Stearoyl-CoA + LPA(18:0/0:0) => Coenzyme A + PA(18:0/18:0); catalyst: 1-acyl-sn-glycerol-3-phosphate acyltransferase alpha (AGPAT1)
4. Water + PA(18:0/18:0) => DG(18:0/18:0/0:0) + Phosphate; catalyst: Phosphatidate phosphatase LPIN1 (LPIN1)
5. DG(18:0/18:0/0:0) + Palmitoleyl-CoA => Coenzyme A + TG(18:0/18:0/16:1(9Z)); catalyst: Diacylglycerol O-acyltransferase 1 (DGAT1)

Linked pathways
Glycolysis via Dihydroxyacetone phosphate

References
PMID 18238778, PMID 21873652, PMID 16214399, PMID 8944226, PMID 24549054, PMID 7772607, PMID 14702039, PMID 17974005